Path2Models BMID000000142762: Propanoate metabolism
Organism: Neisseria meningitidis serogroup C (strain 8013)
8 reactions and 12 genes.
The model assigns no subsystems; reactions are grouped by the KEGG pathway of their KEGG reaction, so a group may be only a fragment of its pathway. Arrows are two-way because the pipeline did not curate directions.

reaction | equation | compartment | EC | gene rule | PMID
Acetyl-CoA:carbon-dioxide ligase (ADP-forming) | H(+) + malonyl-CoA(5-) + ADP + phosphate <-> acetyl-CoA(4-) + ATP + bicarbonate | intracellular | 6.4.1.2 | NMV_1250 or NMV_1720 or NMV_2050 or NMV_2051 | -
ATP:propanoate phosphotransferase | ATP + propionate <-> propanoyl phosphate + ADP | intracellular | 2.7.2.1, 2.7.2.15 | NMV_0478 or NMV_0875 | -
propanoyl-CoA:phosphate propanoyltransferase | CoA + propanoyl phosphate <-> propionyl-CoA(4-) + phosphate | intracellular | 2.3.1.8, 2.3.1.n10 | NMV_1777 | -
propanoyl-CoA:oxaloacetate C-propanoyltransferase (thioester-hydrolysing, 1-carboxyethyl-forming) | H2O + oxaloacetate + propionyl-CoA(4-) <-> H(+) + (2R,3S)-2-methylcitrate + CoA | intracellular | 2.3.3.5, 4.1.3.31 | NMV_0473 | -
Succinate:CoA ligase (ADP-forming) | ADP + phosphate + succinyl-CoA(5-) <-> CoA + succinate(2-) + ATP | intracellular | 6.2.1.4, 6.2.1.5 | NMV_1434 or NMV_1435 | -
(2S,3R)-3-hydroxybutane-1,2,3-tricarboxylate pyruvate-lyase (succinate-forming) | pyruvate + succinate(2-) <-> (2S,3R)-3-hydroxybutane-1,2,3-tricarboxylate | intracellular | 4.1.3.30 | NMV_0472 | -
(2S,3R)-3-Hydroxybutane-1,2,3-tricarboxylate hydro-lyase | (2S,3R)-3-hydroxybutane-1,2,3-tricarboxylate <-> (Z)-but-2-ene-1,2,3-tricarboxylate + H2O | intracellular | 4.2.1.99 | NMV_0828 | -
Succinate:CoA ligase (GDP-forming) | H(+) + CoA + succinate(2-) + GTP <-> GDP(2-) + phosphate + succinyl-CoA(5-) | intracellular | 6.2.1.4 | NMV_1434 or NMV_1435 | -

Genes: NMV_1434, NMV_1435, NMV_1250, NMV_1720, NMV_2050, NMV_2051, NMV_1777, NMV_0828, NMV_0478, NMV_0875, NMV_0472, NMV_0473